A KEGG organism pathway
Organism: Klebsiella pneumoniae PMK1 (Prokaryotes > Bacteria > Enterobacteria > Klebsiella) (part 5 of 11)
Projected from a reference pathway through KEGG orthologs, so not all of it need apply to this organism.

Reaction sequence 48
Step 1: Pimeloyl-[acyl-carrier protein] <=> 8-Amino-7-oxononanoate. Pimeloyl-[acyl-carrier protein] + L-Alanine <=> 8-Amino-7-oxononanoate + Acyl-carrier protein + CO2 (R10124, EC 2.3.1.47). Catalysed by 8-amino-7-oxononanoate synthase: bioF (PMK1_03132).
Step 2: New starting compound: Pimeloyl-CoA <=> 8-Amino-7-oxononanoate. Pimeloyl-CoA + L-Alanine <=> 8-Amino-7-oxononanoate + CoA + CO2 (R03210, EC 2.3.1.47). Catalysed by 8-amino-7-oxononanoate synthase: bioF.
Step 3: 8-Amino-7-oxononanoate <=> 7,8-Diaminononanoate. S-Adenosyl-L-methionine + 8-Amino-7-oxononanoate <=> S-Adenosyl-4-methylthio-2-oxobutanoate + 7,8-Diaminononanoate (R03231, EC 2.6.1.62). Catalysed by adenosylmethionine---8-amino-7-oxononanoate aminotransferase: bioA (PMK1_03130).
Step 4: 7,8-Diaminononanoate <=> Dethiobiotin. ATP + 7,8-Diaminononanoate + CO2 <=> ADP + Orthophosphate + Dethiobiotin (R03182, EC 6.3.3.3). Catalysed by dethiobiotin synthetase: bioD1_1 (PMK1_03134), bioD1_2 (PMK1_03894).
Step 5: Dethiobiotin <=> Biotin. Dethiobiotin + Sulfur donor + 2 S-Adenosyl-L-methionine + 2 e- + 2 H+ <=> Biotin + 2 L-Methionine + 2 5'-Deoxyadenosine (R01078, EC 2.8.1.6). Catalysed by biotin synthase: bioB (PMK1_03131).

Reaction sequence 49
Step 1: 3,4-Dihydroxyphenylacetate <=> 2-Hydroxy-5-carboxymethylmuconate semialdehyde. 3,4-Dihydroxyphenylacetate + Oxygen <=> 2-Hydroxy-5-carboxymethylmuconate semialdehyde (R03303, EC 1.13.11.15). Catalysed by 3,4-dihydroxyphenylacetate 2,3-dioxygenase: hpcB (PMK1_02245).
Step 2: 2-Hydroxy-5-carboxymethylmuconate semialdehyde <=> 5-Carboxymethyl-2-hydroxymuconate. 2-Hydroxy-5-carboxymethylmuconate semialdehyde + NAD+ + H2O <=> 5-Carboxymethyl-2-hydroxymuconate + NADH + H+ (R04418, EC 1.2.1.60). Catalysed by 5-carboxymethyl-2-hydroxymuconic-semialdehyde dehydrogenase: betB_1 (PMK1_02246).
Step 3: 5-Carboxymethyl-2-hydroxymuconate <=> 5-Carboxy-2-oxohept-3-enedioate (R04379, EC 5.3.3.10). Catalysed by 5-carboxymethyl-2-hydroxymuconate isomerase: hpcD (PMK1_02244).
Step 4: 5-Carboxy-2-oxohept-3-enedioate <=> 2-Hydroxyhepta-2,4-dienedioate. 5-Carboxy-2-oxohept-3-enedioate <=> 2-Hydroxyhepta-2,4-dienedioate + CO2 (R04380, EC 4.1.1.68). Catalysed by 5-oxopent-3-ene-1,2,5-tricarboxylate decarboxylase / 2-hydroxyhepta-2,4-diene-1,7-dioate isomerase: hpcE_1 (PMK1_02247), hpcE_2 (PMK1_02248).
Step 5: 2-Hydroxyhepta-2,4-dienedioate <=> 2-Oxohept-3-enedioate. 2-Oxohept-3-enedioate <=> 2-Hydroxyhepta-2,4-dienedioate (R04134, EC 5.3.3.-). Catalysed by 5-oxopent-3-ene-1,2,5-tricarboxylate decarboxylase / 2-hydroxyhepta-2,4-diene-1,7-dioate isomerase: hpcE_1, hpcE_2.

Reaction sequence 50
Step 1: Ascorbate <=> L-Ascorbate 6-phosphate. Protein N(pi)-phospho-L-histidine + Ascorbate <=> Protein histidine + L-Ascorbate 6-phosphate (R07671, EC 2.7.1.194). Catalysed by ascorbate PTS system EIIA or EIIAB component: ulaC_1 (PMK1_02058), ulaC_2 (PMK1_02682), ulaC_3 (PMK1_04087); ascorbate PTS system EIIB component: ulaB_1 (PMK1_02057), PMK1_02681, ulaB_2 (PMK1_04086); ascorbate PTS system EIIC component: ulaA_1 (PMK1_02056), ulaA_2 (PMK1_02680), ulaA_3 (PMK1_04085).
Step 2: L-Ascorbate 6-phosphate <=> 3-Dehydro-L-gulonate 6-phosphate. L-Ascorbate 6-phosphate + H2O <=> 3-Dehydro-L-gulonate 6-phosphate (R07677, EC 3.1.1.-). Catalysed by L-ascorbate 6-phosphate lactonase: ulaG (PMK1_02055).
Step 3: 3-Dehydro-L-gulonate 6-phosphate <=> L-Xylulose 5-phosphate. 3-Dehydro-L-gulonate 6-phosphate + H+ <=> L-Xylulose 5-phosphate + CO2 (R07125, EC 4.1.1.85). Catalysed by 3-dehydro-L-gulonate-6-phosphate decarboxylase: ulaD (PMK1_02059).
Step 4: L-Xylulose 5-phosphate <=> L-Ribulose 5-phosphate. L-Ribulose 5-phosphate <=> L-Xylulose 5-phosphate (R03244, EC 5.1.3.22). Catalysed by L-ribulose-5-phosphate 3-epimerase: ulaE (PMK1_02060).
Step 5: L-Ribulose 5-phosphate <=> D-Xylulose 5-phosphate (R05850, EC 5.1.3.4). Catalysed by L-ribulose-5-phosphate 4-epimerase: ulaF (PMK1_02061), araD (PMK1_02368).

Reaction sequence 51
Step 1: D-Galactonate <=> 2-Dehydro-3-deoxy-D-galactonate. D-Galactonate <=> 2-Dehydro-3-deoxy-D-galactonate + H2O (R03033, EC 4.2.1.6). Catalysed by galactonate dehydratase: dgoD (PMK1_01602).
Step 2: 2-Dehydro-3-deoxy-D-galactonate <=> 2-Dehydro-3-deoxy-6-phospho-D-galactonate. ATP + 2-Dehydro-3-deoxy-D-galactonate <=> ADP + 2-Dehydro-3-deoxy-6-phospho-D-galactonate (R03387, EC 2.7.1.58). Catalysed by 2-dehydro-3-deoxygalactonokinase: PMK1_01604, PMK1_02257.
Step 3: 2-Dehydro-3-deoxy-6-phospho-D-galactonate <=> D-Glyceraldehyde 3-phosphate. 2-Dehydro-3-deoxy-6-phospho-D-galactonate <=> Pyruvate + D-Glyceraldehyde 3-phosphate (R01064, EC 4.1.2.21). Catalysed by 2-dehydro-3-deoxyphosphogalactonate aldolase: dgoA_1 (PMK1_01603), dgoA_2 (PMK1_02258).
Step 4: D-Glyceraldehyde 3-phosphate <=> 3-Phospho-D-glyceroyl phosphate. Reaction R01061 (gapA, gap), as in step 6 of reaction sequence 12.
Step 5: 3-Phospho-D-glyceroyl phosphate <=> 3-Phospho-D-glycerate. Reaction R01512 (pgk), as in step 7 of reaction sequence 12.

Reaction sequence 52
Step 1: D-Galacturonate <=> D-Tagaturonate (R01983, EC 5.3.1.12). Catalysed by glucuronate isomerase: uxaC.
Step 2: D-Tagaturonate <=> D-Altronate. D-Altronate + NAD+ <=> D-Tagaturonate + NADH + H+ (R02555, EC 1.1.1.58). Catalysed by tagaturonate reductase: uxaB (PMK1_03969).
Step 3: D-Altronate <=> 2-Dehydro-3-deoxy-D-gluconate. D-Altronate <=> 2-Dehydro-3-deoxy-D-gluconate + H2O (R01540, EC 4.2.1.7). Catalysed by altronate hydrolase: uxaA (PMK1_01037).
Step 4: 2-Dehydro-3-deoxy-D-gluconate <=> 2-Dehydro-3-deoxy-6-phospho-D-gluconate. Reaction R01541 (ydjH_1, kdgK_1), as in step 4 of reaction sequence 43.
Step 5: 2-Dehydro-3-deoxy-6-phospho-D-gluconate <=> Pyruvate + D-Glyceraldehyde 3-phosphate. Reaction R05605 (eda), as in step 5 of reaction sequence 43.

Reaction sequence 53
Step 1: L-Arginine <=> N2-Succinyl-L-arginine. Succinyl-CoA + L-Arginine <=> CoA + N2-Succinyl-L-arginine (R00832, EC 2.3.1.109). Catalysed by arginine N-succinyltransferase: astA_1 (PMK1_03601), astA_2 (PMK1_03812).
Step 2: N2-Succinyl-L-arginine <=> N2-Succinyl-L-ornithine. N2-Succinyl-L-arginine + 2 H2O <=> N2-Succinyl-L-ornithine + CO2 + 2 Ammonia (R04189, EC 3.5.3.23). Catalysed by succinylarginine dihydrolase: astB_1 (PMK1_03603), astB_2 (PMK1_03814).
Step 3: N2-Succinyl-L-ornithine <=> N-Succinyl-L-glutamate 5-semialdehyde. N2-Succinyl-L-ornithine + 2-Oxoglutarate <=> N-Succinyl-L-glutamate 5-semialdehyde + L-Glutamate (R04217, EC 2.6.1.81). Catalysed by succinylornithine aminotransferase: astC_1 (PMK1_03600), astC_2 (PMK1_03811).
Step 4: N-Succinyl-L-glutamate 5-semialdehyde <=> N-Succinyl-L-glutamate. N-Succinyl-L-glutamate 5-semialdehyde + NAD+ + H2O <=> N-Succinyl-L-glutamate + NADH + H+ (R05049, EC 1.2.1.71). Catalysed by succinylglutamic semialdehyde dehydrogenase: astD_1 (PMK1_03602), astD_2 (PMK1_03813).
Step 5: N-Succinyl-L-glutamate <=> L-Glutamate. N-Succinyl-L-glutamate + H2O <=> L-Glutamate + Succinate (R00411, EC 3.5.1.96). Catalysed by succinylglutamate desuccinylase: astE_1 (PMK1_03604), astE_2 (PMK1_03815).

Reaction sequence 54
Step 1: GTP <=> (8S)-3',8-Cyclo-7,8-dihydroguanosine 5'-triphosphate. GTP + S-Adenosyl-L-methionine + Reduced acceptor <=> (8S)-3',8-Cyclo-7,8-dihydroguanosine 5'-triphosphate + 5'-Deoxyadenosine + L-Methionine + Acceptor (R09394, EC 4.1.99.22). Catalysed by GTP 3',8-cyclase: moaA (PMK1_03142).
Step 2: (8S)-3',8-Cyclo-7,8-dihydroguanosine 5'-triphosphate <=> Precursor Z. (8S)-3',8-Cyclo-7,8-dihydroguanosine 5'-triphosphate + H2O <=> Precursor Z + Diphosphate (R11372, EC 4.6.1.17). Catalysed by cyclic pyranopterin monophosphate synthase: moaC (PMK1_03144).
Step 3: Precursor Z <=> Molybdopterin. Precursor Z + 2 Thiocarboxy-[sulfur-carrier protein] <=> Molybdopterin + 2 Sulfur-carrier protein (R09395, EC 2.8.1.12). Catalysed by molybdopterin synthase catalytic subunit: moaE (PMK1_03146).
Step 4: Molybdopterin <=> Adenylated molybdopterin. ATP + Molybdopterin <=> Diphosphate + Adenylated molybdopterin (R09726, EC 2.7.7.75). Catalysed by molybdopterin adenylyltransferase: moaB (PMK1_03143); molybdopterin adenylyltransferase: mog (PMK1_02328).
Step 5: Adenylated molybdopterin <=> Molybdoenzyme molybdenum cofactor. Adenylated molybdopterin + Molybdate <=> Molybdoenzyme molybdenum cofactor + AMP + H2O (R09735, EC 2.10.1.1). Catalysed by molybdopterin molybdotransferase: moeA (PMK1_03194).

Reaction sequence 55
Step 1: Uracil <=> (Z)-3-Ureidoacrylate peracid. Uracil + Reduced FMN + Oxygen <=> (Z)-3-Ureidoacrylate peracid + FMN (R09936, EC 1.14.99.46). Catalysed by pyrimidine oxygenase: rutA (PMK1_03378); flavin reductase: rutF (PMK1_03373).
Step 2: (Z)-3-Ureidoacrylate peracid <=> (Z)-3-Peroxyaminoacrylate. (Z)-3-Ureidoacrylate peracid + H2O <=> (Z)-3-Peroxyaminoacrylate + Carbamate (R09947, EC 3.5.1.110). Catalysed by ureidoacrylate peracid hydrolase: rutB (PMK1_03377).
Step 3: (Z)-3-Peroxyaminoacrylate <=> Aminoacrylate (R09982). Catalysed by aminoacrylate peracid reductase: rutC_1 (PMK1_03376).
Step 4: Aminoacrylate <=> 3-Oxopropanoate. Aminoacrylate + H2O <=> 3-Oxopropanoate + Ammonia (R09983, EC 3.5.1.-). Catalysed by aminoacrylate hydrolase: rutD (PMK1_03375).
Step 5: 3-Oxopropanoate <=> 3-Hydroxypropanoate. 3-Hydroxypropanoate + NADP+ <=> 3-Oxopropanoate + NADPH + H+ (R09289, EC 1.1.1.-). Catalysed by 3-hydroxypropanoate dehydrogenase: rutE (PMK1_03374); 3-hydroxy acid dehydrogenase / malonic semialdehyde reductase: ydfG_1 (PMK1_03909).

Reaction sequence 56
Step 1: L-Methionine <=> S-Adenosyl-L-methionine. Reaction R00177 (metK), as in step 1 of reaction sequence 8.
Step 2: S-Adenosyl-L-methionine <=> S-Adenosyl-L-homocysteine. S-Adenosyl-L-methionine + DNA cytosine <=> S-Adenosyl-L-homocysteine + 5-Methylcytosine in DNA (R04858, EC 2.1.1.37). Catalysed by DNA (cytosine-5)-methyltransferase 1: dcm (PMK1_04790), dcm (PMK1_ndm00125).
Step 3: S-Adenosyl-L-homocysteine <=> L-Homocysteine. S-Adenosyl-L-homocysteine + H2O <=> Adenosine + L-Homocysteine (R00192, EC 3.13.2.1). Catalysed by adenosylhomocysteinase: ahcY (PMK1_04905).
Step 4: L-Serine + L-Homocysteine <=> L-Cystathionine. L-Serine + L-Homocysteine <=> L-Cystathionine + H2O (R01290, EC 4.2.1.22). Catalysed by cystathionine beta-synthase: cbs (PMK1_00884).

Reaction sequence 57
Step 1: IMP <=> N6-(1,2-Dicarboxyethyl)-AMP. GTP + IMP + L-Aspartate <=> GDP + Orthophosphate + N6-(1,2-Dicarboxyethyl)-AMP (R01135, EC 6.3.4.4). Catalysed by adenylosuccinate synthase: purA (PMK1_02046).
Step 2: N6-(1,2-Dicarboxyethyl)-AMP <=> AMP. N6-(1,2-Dicarboxyethyl)-AMP <=> Fumarate + AMP (R01083, EC 4.3.2.2). Catalysed by adenylosuccinate lyase: purB.
Step 3: AMP <=> ADP. ATP + AMP <=> 2 ADP (R00127, EC 2.7.4.3). Catalysed by adenylate kinase: adk (PMK1_02786).
Step 4: ADP <=> ATP. ATP + NDP <=> ADP + Nucleoside triphosphate (R00331, EC 2.7.4.6). Catalysed by nucleoside-diphosphate kinase: ndk.

Reaction sequence 58
Step 1: L-Arginine <=> Agmatine. L-Arginine <=> Agmatine + CO2 (R00566, EC 4.1.1.19). Catalysed by arginine decarboxylase: speA (PMK1_00845).
Step 2: Agmatine <=> Putrescine. Agmatine + H2O <=> Putrescine + Urea (R01157, EC 3.5.3.11). Catalysed by agmatinase: speB (PMK1_00844).
Step 3: New starting compound: S-Adenosyl-L-methionine <=> S-Adenosylmethioninamine. Reaction R00178 (speD), as in step 2 of reaction sequence 8.
Step 4: S-Adenosylmethioninamine + Putrescine <=> Spermidine. Reaction R01920 (speE), as in step 3 of reaction sequence 8.

Reaction sequence 59
Step 1: D-Ribulose 5-phosphate <=> D-Arabinose 5-phosphate. D-Arabinose 5-phosphate <=> D-Ribulose 5-phosphate (R01530, EC 5.3.1.13). Catalysed by arabinose-5-phosphate isomerase: kdsD (PMK1_01115).
Step 2: D-Arabinose 5-phosphate <=> 3-Deoxy-D-manno-octulosonate 8-phosphate. 3-Deoxy-D-manno-octulosonate 8-phosphate + Orthophosphate <=> Phosphoenolpyruvate + D-Arabinose 5-phosphate + H2O (R03254, EC 2.5.1.55). Catalysed by 2-dehydro-3-deoxyphosphooctonate aldolase (KDO 8-P synthase): kdsA (PMK1_04597).
Step 3: 3-Deoxy-D-manno-octulosonate 8-phosphate <=> 3-Deoxy-D-manno-octulosonate. 3-Deoxy-D-manno-octulosonate 8-phosphate + H2O <=> 3-Deoxy-D-manno-octulosonate + Orthophosphate (R03350, EC 3.1.3.45). Catalysed by 3-deoxy-D-manno-octulosonate 8-phosphate phosphatase (KDO 8-P phosphatase): kdsC (PMK1_01116).
Step 4: 3-Deoxy-D-manno-octulosonate <=> CMP-3-deoxy-D-manno-octulosonate. CTP + 3-Deoxy-D-manno-octulosonate <=> Diphosphate + CMP-3-deoxy-D-manno-octulosonate (R03351, EC 2.7.7.38). Catalysed by 3-deoxy-manno-octulosonate cytidylyltransferase (CMP-KDO synthetase): kdsB (PMK1_03281).

Reaction sequence 60 (genes listed for only part of it)
Step 1: L-Histidine <=> Urocanate. L-Histidine <=> Urocanate + Ammonia (R01168, EC 4.3.1.3). Catalysed by histidine ammonia-lyase: hutH (PMK1_03127).
Step 2: Urocanate <=> 4-Imidazolone-5-propanoate. 4-Imidazolone-5-propanoate <=> Urocanate + H2O (R02914, EC 4.2.1.49). Catalysed by urocanate hydratase: hutU (PMK1_03126).
Step 3: 4-Imidazolone-5-propanoate <=> N-Formimino-L-glutamate. 4-Imidazolone-5-propanoate + H2O <=> N-Formimino-L-glutamate (R02288, EC 3.5.2.7). Catalysed by imidazolonepropionase: hutI (PMK1_03123).
Step 4: N-Formimino-L-glutamate <=> N-Formyl-L-glutamate. Reaction R02286. No gene is listed for this step.
Step 5: N-Formyl-L-glutamate <=> L-Glutamate. Reaction R00525. No gene is listed for this step.
  Alternative to steps 4-5: N-Formimino-L-glutamate <=> L-Glutamate. N-Formimino-L-glutamate + H2O <=> L-Glutamate + Formamide (R02285, EC 3.5.3.8). Catalysed by formiminoglutamase: hutG (PMK1_03124).

Reaction sequence 61
Step 1: Sulfate <=> Adenylyl sulfate. ATP + Sulfate <=> Diphosphate + Adenylyl sulfate (R00529, EC 2.7.7.4). Catalysed by sulfate adenylyltransferase subunit 1: cysN (PMK1_00594); sulfate adenylyltransferase subunit 2: cysD (PMK1_00595).
Step 2: Adenylyl sulfate <=> 3'-Phosphoadenylyl sulfate. ATP + Adenylyl sulfate <=> ADP + 3'-Phosphoadenylyl sulfate (R00509, EC 2.7.1.25). Catalysed by adenylylsulfate kinase: cysC (PMK1_00593).
Step 3: 3'-Phosphoadenylyl sulfate <=> Sulfite. Thioredoxin + 3'-Phosphoadenylyl sulfate <=> Thioredoxin disulfide + Sulfite + Adenosine 3',5'-bisphosphate (R02021, EC 1.8.4.8). Catalysed by phosphoadenosine phosphosulfate reductase: cysH (PMK1_00598).
Step 4: Sulfite <=> Hydrogen sulfide. Hydrogen sulfide + 3 NADP+ + 3 H2O <=> Sulfite + 3 NADPH + 3 H+ (R00858, EC 1.8.1.2). Catalysed by sulfite reductase (NADPH) flavoprotein alpha-component: cysJ_1 (PMK1_00600); sulfite reductase (NADPH) hemoprotein beta-component: cysI (PMK1_00599).

Reaction sequence 62
Step 1: Glycine + Lipoylprotein <=> [Protein]-S8-aminomethyldihydrolipoyllysine + CO2 (R03425, EC 1.4.4.2). Catalysed by glycine cleavage system P protein (glycine dehydrogenase): gcvP (PMK1_00824).
Step 2: [Protein]-S8-aminomethyldihydrolipoyllysine + Tetrahydrofolate <=> Dihydrolipoylprotein + 5,10-Methylenetetrahydrofolate + Ammonia (R04125, EC 2.1.2.10). Catalysed by glycine cleavage system T protein (aminomethyltransferase): gcvT (PMK1_00826).
Step 3: Dihydrolipoylprotein <=> Lipoylprotein. Dihydrolipoylprotein + NAD+ <=> Lipoylprotein + NADH + H+ (R03815, EC 1.8.1.4). Catalysed by dihydrolipoyl dehydrogenase: lpdA, lpd.
Step 4: From the substrate of step 2: Glycine + Tetrahydrofolate <=> Ammonia + 5,10-Methylenetetrahydrofolate. Glycine + Tetrahydrofolate + NAD+ <=> 5,10-Methylenetetrahydrofolate + Ammonia + CO2 + NADH + H+ (R01221, EC 1.4.1.27). Catalysed by glycine cleavage system P protein (glycine dehydrogenase): gcvP; dihydrolipoyl dehydrogenase: lpdA, lpd; glycine cleavage system T protein (aminomethyltransferase): gcvT; glycine cleavage system H protein: gcvH (PMK1_00825).

Reaction sequence 63
Step 1: D-Galactose <=> alpha-D-Galactose (R10619, EC 5.1.3.3). Catalysed by aldose 1-epimerase: galM_2 (PMK1_03096).
Step 2: alpha-D-Galactose <=> alpha-D-Galactose 1-phosphate. ATP + alpha-D-Galactose <=> ADP + alpha-D-Galactose 1-phosphate (R01092, EC 2.7.1.6). Catalysed by galactokinase: galK (PMK1_03097).
Step 3: alpha-D-Galactose 1-phosphate + UDP-glucose <=> UDP-alpha-D-galactose + D-Glucose 1-phosphate. UDP-glucose + alpha-D-Galactose 1-phosphate <=> D-Glucose 1-phosphate + UDP-alpha-D-galactose (R00955, EC 2.7.7.12). Catalysed by UDPglucose--hexose-1-phosphate uridylyltransferase: galT (PMK1_03098).
Step 4: UDP-alpha-D-galactose <=> UDP-glucose. UDP-glucose <=> UDP-alpha-D-galactose (R00291, EC 5.1.3.2). Catalysed by UDP-glucose 4-epimerase: galE (PMK1_03099).

Reaction sequence 64
Step 1: Catechol <=> cis,cis-Muconate. Catechol + Oxygen <=> cis,cis-Muconate (R00817, EC 1.13.11.1). Catalysed by catechol 1,2-dioxygenase: catA (PMK1_04214).
Step 2: cis,cis-Muconate <=> (S)-5-Oxo-2,5-dihydrofuran-2-acetate (R06989, EC 5.5.1.1). Catalysed by muconate cycloisomerase: catB (PMK1_04216).
Step 3: (S)-5-Oxo-2,5-dihydrofuran-2-acetate <=> 2-Oxo-2,3-dihydrofuran-5-acetate (R06990, EC 5.3.3.4). Catalysed by muconolactone D-isomerase: catC (PMK1_04215).
Step 4: 2-Oxo-2,3-dihydrofuran-5-acetate <=> 3-Oxoadipate. 2-Oxo-2,3-dihydrofuran-5-acetate + H2O <=> 3-Oxoadipate (R02991, EC 3.1.1.24). Catalysed by 3-oxoadipate enol-lactonase: catD_2 (PMK1_03861).

Reaction sequence 65
Step 1: 3-Methyl-2-oxobutanoic acid + Acetyl-CoA <=> alpha-Isopropylmalate. alpha-Isopropylmalate + CoA <=> Acetyl-CoA + 3-Methyl-2-oxobutanoic acid + H2O (R01213, EC 2.3.3.13). Catalysed by 2-isopropylmalate synthase: leuA_1 (PMK1_00492), leuA_2 (PMK1_02388).
Step 2: alpha-Isopropylmalate => (2R,3S)-3-Isopropylmalate. alpha-Isopropylmalate <=> 2-Isopropylmaleate + H2O (R03968, EC 4.2.1.33). Catalysed by 3-isopropylmalate/(R)-2-methylmalate dehydratase large subunit: leuC (PMK1_02386); 3-isopropylmalate/(R)-2-methylmalate dehydratase small subunit: leuD1 (PMK1_02385). Then: (2R,3S)-3-Isopropylmalate <=> 2-Isopropylmaleate + H2O (R04001, EC 4.2.1.33). Catalysed by 3-isopropylmalate/(R)-2-methylmalate dehydratase large subunit: leuC; 3-isopropylmalate/(R)-2-methylmalate dehydratase small subunit: leuD1.
Step 3: (2R,3S)-3-Isopropylmalate <=> 4-Methyl-2-oxopentanoate. (2R,3S)-3-Isopropylmalate + NAD+ <=> (2S)-2-Isopropyl-3-oxosuccinate + NADH + H+ (R04426, EC 1.1.1.85). Catalysed by 3-isopropylmalate dehydrogenase: leuB (PMK1_02387). Then: 4-Methyl-2-oxopentanoate + CO2 <=> (2S)-2-Isopropyl-3-oxosuccinate (R01652). Non-enzymatic.

Reaction sequence 66 (genes listed for only part of it)
Step 1: Acetyl-CoA <=> Malonyl-CoA. ATP + Acetyl-CoA + HCO3- <=> ADP + Orthophosphate + Malonyl-CoA (R00742, EC 6.4.1.2). Catalysed by acetyl-CoA carboxylase, biotin carboxylase subunit: accC (PMK1_01173); acetyl-CoA carboxylase carboxyl transferase subunit alpha: accA (PMK1_02506); acetyl-CoA carboxylase carboxyl transferase subunit beta: accD_1 (PMK1_00203); acetyl-CoA carboxylase biotin carboxyl carrier protein: accB (PMK1_01172).
Step 2: Malonyl-CoA <=> Malonyl-[acyl-carrier protein]. Malonyl-CoA + Acyl-carrier protein <=> CoA + Malonyl-[acyl-carrier protein] (R01626, EC 2.3.1.39). Catalysed by [acyl-carrier-protein] S-malonyltransferase: fabD_1 (PMK1_03429).
Step 3: From the substrate of step 1: Acetyl-CoA <=> Acetyl-[acyl-carrier protein]. Reaction R01624. No gene is listed for this step.
Step 4: Acetyl-[acyl-carrier protein] + Malonyl-[acyl-carrier protein] <=> Acetoacetyl-[acp]. Reaction R04355 (fabB, fabF_1, fabF_2), as in step 1 of reaction sequence 1.
  Alternative to steps 3-4: Acetyl-CoA + Malonyl-[acyl-carrier protein] <=> Acetoacetyl-[acp]. Acetyl-CoA + Malonyl-[acyl-carrier protein] <=> Acetoacetyl-[acp] + CoA + CO2 (R10707, EC 2.3.1.180). Catalysed by 3-oxoacyl-[acyl-carrier-protein] synthase III: fabH (PMK1_03428).

Reaction sequence 67
Step 1: Pyruvate + Thiamin diphosphate => 2-(alpha-Hydroxyethyl)thiamine diphosphate. Pyruvate + Thiamin diphosphate <=> 2-(alpha-Hydroxyethyl)thiamine diphosphate + CO2 (R00014, EC 1.2.4.1, 2.2.1.6). Catalysed by pyruvate dehydrogenase E1 component: aceE (PMK1_02426); acetolactate synthase I/II/III large subunit: ilvI_1, ilvB, ilvG, ilvI_2, budB; acetolactate synthase I/III small subunit: ilvN, ilvH; acetolactate synthase II small subunit: ilvM.
Step 2: 2-(alpha-Hydroxyethyl)thiamine diphosphate + Enzyme N6-(lipoyl)lysine <=> [Dihydrolipoyllysine-residue acetyltransferase] S-acetyldihydrolipoyllysine + Thiamin diphosphate (R03270, EC 1.2.4.1). Catalysed by pyruvate dehydrogenase E1 component: aceE.
Step 3: [Dihydrolipoyllysine-residue acetyltransferase] S-acetyldihydrolipoyllysine => Acetyl-CoA + Enzyme N6-(dihydrolipoyl)lysine. Acetyl-CoA + Enzyme N6-(dihydrolipoyl)lysine <=> CoA + [Dihydrolipoyllysine-residue acetyltransferase] S-acetyldihydrolipoyllysine (R02569, EC 2.3.1.12). Catalysed by pyruvate dehydrogenase E2 component (dihydrolipoyllysine-residue acetyltransferase): aceF (PMK1_02427), pdhC (PMK1_02575).
  Alternative to steps 1-3: Pyruvate <=> Acetyl-CoA. Pyruvate + CoA + NAD+ <=> Acetyl-CoA + CO2 + NADH + H+ (R00209, EC 1.2.1.104). Catalysed by pyruvate dehydrogenase E1 component: aceE; dihydrolipoyl dehydrogenase: lpdA, lpd; pyruvate dehydrogenase E2 component (dihydrolipoyllysine-residue acetyltransferase): aceF, pdhC. Alternatively: 2 Reduced ferredoxin + Acetyl-CoA + CO2 + 2 H+ <=> 2 Oxidized ferredoxin + Pyruvate + CoA (R01196, EC 1.2.7.1). Catalysed by pyruvate-ferredoxin/flavodoxin oxidoreductase: nifJ (PMK1_03773). Alternatively: Pyruvate + CoA + Oxidized flavodoxin <=> Acetyl-CoA + CO2 + Reduced flavodoxin (R10866, EC 1.2.8.1). Catalysed by pyruvate-ferredoxin/flavodoxin oxidoreductase: nifJ.
Step 4: Enzyme N6-(dihydrolipoyl)lysine <=> Enzyme N6-(lipoyl)lysine. Reaction R07618 (lpdA, lpd), as in step 6 of reaction sequence 4.

Reaction sequence 68 (genes listed for only part of it)
Step 1: D-Glucose 1-phosphate <=> UDP-glucose. UTP + D-Glucose 1-phosphate <=> Diphosphate + UDP-glucose (R00289, EC 2.7.7.9). Catalysed by UTP--glucose-1-phosphate uridylyltransferase: galF (PMK1_00007), galU (PMK1_04569).
Step 2: UDP-glucose <=> Amylose. Reaction R00292. No gene is listed for this step.
Step 3: From the substrate of step 1: D-Glucose 1-phosphate <=> ADP-glucose. ATP + D-Glucose 1-phosphate <=> Diphosphate + ADP-glucose (R00948, EC 2.7.7.27). Catalysed by glucose-1-phosphate adenylyltransferase: glgC (PMK1_01299).
Step 4: ADP-glucose <=> Amylose. ADP-glucose + Amylose <=> ADP + Amylose (R02421, EC 2.4.1.21). Catalysed by starch synthase: glgA (PMK1_01298).
Step 5: Amylose <=> Starch (R02110, EC 2.4.1.18). Catalysed by 1,4-alpha-glucan branching enzyme: glgB (PMK1_01301).

Reaction sequence 69
Step 1: Octanoyl-[acp] <=> [Lipoyl-carrier protein E2]-N6-octanoyl-L-lysine. Octanoyl-[acp] + Lipoyl-carrier protein E2 <=> [Lipoyl-carrier protein E2]-N6-octanoyl-L-lysine + Acyl-carrier protein (R12427, EC 2.3.1.181). Catalysed by lipoyl(octanoyl) transferase: lipB (PMK1_02996).
Step 2: [Lipoyl-carrier protein E2]-N6-octanoyl-L-lysine <=> Enzyme N6-(dihydrolipoyl)lysine. [Lipoyl-carrier protein E2]-N6-octanoyl-L-lysine + [Fe-S] cluster scaffold protein carrying a [4Fe-4S]2+ cluster + 2 S-Adenosyl-L-methionine + 2 Reduced [2Fe-2S] ferredoxin + 8 H+ <=> Enzyme N6-(dihydrolipoyl)lysine + [Fe-S] cluster scaffold protein + 2 Hydrogen sulfide + 4 Fe2+ + 2 L-Methionine + 2 5'-Deoxyadenosine + 2 Oxidized [2Fe-2S] ferredoxin (R12423, EC 2.8.1.8). Catalysed by lipoyl synthase: lipA (PMK1_02994).
Step 3: From the substrate of step 1: Octanoyl-[acp] <=> [Glycine cleavage system H]-N6-octanoyl-L-lysine. Octanoyl-[acp] + Glycine cleavage system H <=> [Glycine cleavage system H]-N6-octanoyl-L-lysine + Acyl-carrier protein (R12428, EC 2.3.1.181). Catalysed by lipoyl(octanoyl) transferase: lipB.
Step 4: [Glycine cleavage system H]-N6-octanoyl-L-lysine <=> Dihydrolipoylprotein. [Glycine cleavage system H]-N6-octanoyl-L-lysine + [Fe-S] cluster scaffold protein carrying a [4Fe-4S]2+ cluster + 2 S-Adenosyl-L-methionine + 2 Reduced [2Fe-2S] ferredoxin + 8 H+ <=> Dihydrolipoylprotein + [Fe-S] cluster scaffold protein + 2 Hydrogen sulfide + 4 Fe2+ + 2 L-Methionine + 2 5'-Deoxyadenosine + 2 Oxidized [2Fe-2S] ferredoxin (R12424, EC 2.8.1.8). Catalysed by lipoyl synthase: lipA.

Reaction sequence 70
Step 1: 5-(2-Hydroxyethyl)-4-methylthiazole <=> 4-Methyl-5-(2-phosphooxyethyl)thiazole. ATP + 5-(2-Hydroxyethyl)-4-methylthiazole <=> ADP + 4-Methyl-5-(2-phosphooxyethyl)thiazole (R04448, EC 2.7.1.50). Catalysed by hydroxyethylthiazole kinase: thiM (PMK1_00038).
Step 2: New starting compound: 4-Amino-5-hydroxymethyl-2-methylpyrimidine <=> 4-Amino-2-methyl-5-(phosphooxymethyl)pyrimidine. ATP + 4-Amino-5-hydroxymethyl-2-methylpyrimidine <=> ADP + 4-Amino-2-methyl-5-(phosphooxymethyl)pyrimidine (R03471, EC 2.7.1.49). Catalysed by hydroxymethylpyrimidine/phosphomethylpyrimidine kinase: thiD.
Step 3: 4-Amino-2-methyl-5-(phosphooxymethyl)pyrimidine <=> 4-Amino-5-hydroxymethyl-2-methylpyrimidine diphosphate. Reaction R04509 (thiD), as in step 7 of reaction sequence 22.
Step 4: 4-Amino-5-hydroxymethyl-2-methylpyrimidine diphosphate + 4-Methyl-5-(2-phosphooxyethyl)thiazole <=> Thiamin monophosphate. 4-Amino-5-hydroxymethyl-2-methylpyrimidine diphosphate + 4-Methyl-5-(2-phosphooxyethyl)thiazole <=> Diphosphate + Thiamin monophosphate (R03223, EC 2.5.1.3). Catalysed by thiamine-phosphate pyrophosphorylase: thiE.

Reaction sequence 71
Step 1: D-Glucose 1-phosphate <=> dTDP-glucose. dTTP + D-Glucose 1-phosphate <=> Diphosphate + dTDP-glucose (R02328, EC 2.7.7.24). Catalysed by glucose-1-phosphate thymidylyltransferase: rmlA2 (PMK1_01776).
Step 2: dTDP-glucose <=> dTDP-4-oxo-6-deoxy-D-glucose. dTDP-glucose <=> dTDP-4-oxo-6-deoxy-D-glucose + H2O (R06513, EC 4.2.1.46). Catalysed by dTDP-glucose 4,6-dehydratase: rffG (PMK1_01775).
Step 3: dTDP-4-oxo-6-deoxy-D-glucose <=> dTDP-4-amino-4,6-dideoxy-D-galactose. dTDP-4-amino-4,6-dideoxy-D-galactose + 2-Oxoglutarate <=> dTDP-4-oxo-6-deoxy-D-glucose + L-Glutamate (R04438, EC 2.6.1.59). Catalysed by dTDP-4-amino-4,6-dideoxygalactose transaminase: arnB_2 (PMK1_01778).
Step 4: dTDP-4-amino-4,6-dideoxy-D-galactose <=> dTDP-4-acetamido-4,6-dideoxy-alpha-D-galactose. Acetyl-CoA + dTDP-4-amino-4,6-dideoxy-D-galactose <=> CoA + dTDP-4-acetamido-4,6-dideoxy-alpha-D-galactose (R10142, EC 2.3.1.210). Catalysed by dTDP-4-amino-4,6-dideoxy-D-galactose acyltransferase: wecD (PMK1_01777).

Reaction sequence 72
Step 1: 3-Phospho-D-glycerate <=> 3-Phosphonooxypyruvate. 3-Phospho-D-glycerate + NAD+ <=> 3-Phosphonooxypyruvate + NADH + H+ (R01513, EC 1.1.1.95). Catalysed by D-3-phosphoglycerate dehydrogenase / 2-oxoglutarate reductase: serA_1 (PMK1_00833), yoaD_1 (PMK1_02568), yoaD_2 (PMK1_02969), serA_2 (PMK1_03955).
Step 2: 3-Phosphonooxypyruvate <=> O-Phospho-L-serine. O-Phospho-L-serine + 2-Oxoglutarate <=> 3-Phosphonooxypyruvate + L-Glutamate (R04173, EC 2.6.1.52). Catalysed by phosphoserine aminotransferase: serC.
Step 3: O-Phospho-L-serine <=> L-Serine. O-Phospho-L-serine + H2O <=> L-Serine + Orthophosphate (R00582, EC 3.1.3.3). Catalysed by phosphoserine phosphatase: serB (PMK1_02306).

Reaction sequence 73
Step 1: Chorismate <=> Prephenate (R01715, EC 5.4.99.5). Catalysed by chorismate mutase / prephenate dehydratase: pheA (PMK1_00414); chorismate mutase / prephenate dehydrogenase: tyrA (PMK1_00416).
Step 2: Prephenate <=> Phenylpyruvate. Prephenate <=> Phenylpyruvate + H2O + CO2 (R01373, EC 4.2.1.51, 4.2.1.91). Catalysed by cyclohexadienyl dehydratase: pheC (PMK1_00455); chorismate mutase / prephenate dehydratase: pheA.
Step 3: Phenylpyruvate <=> L-Phenylalanine. L-Phenylalanine + 2-Oxoglutarate <=> Phenylpyruvate + L-Glutamate (R00694, EC 2.6.1.1, 2.6.1.57, 2.6.1.9). Catalysed by aspartate aminotransferase: aspC (PMK1_03292); histidinol-phosphate aminotransferase: hisC; aromatic-amino-acid transaminase: tyrB_1, tyrB_2.

Reaction sequence 74
Step 1: Chorismate <=> Prephenate. Reaction R01715 (pheA, tyrA), as in step 1 of reaction sequence 73.
Step 2: Prephenate <=> 3-(4-Hydroxyphenyl)pyruvate. Prephenate + NAD+ <=> 3-(4-Hydroxyphenyl)pyruvate + CO2 + NADH + H+ (R01728, EC 1.3.1.12). Catalysed by chorismate mutase / prephenate dehydrogenase: tyrA.
Step 3: 3-(4-Hydroxyphenyl)pyruvate <=> L-Tyrosine. L-Tyrosine + 2-Oxoglutarate <=> 3-(4-Hydroxyphenyl)pyruvate + L-Glutamate (R00734, EC 2.6.1.1, 2.6.1.57, 2.6.1.9). Catalysed by aspartate aminotransferase: aspC; histidinol-phosphate aminotransferase: hisC; aromatic-amino-acid transaminase: tyrB_1, tyrB_2.

Reaction sequence 75
Step 1: L-Glutamate <=> L-Glutamyl 5-phosphate. ATP + L-Glutamate <=> ADP + L-Glutamyl 5-phosphate (R00239, EC 2.7.2.11). Catalysed by glutamate 5-kinase: proB (PMK1_02607).

Name of this pathway: Metabolic pathways - Klebsiella pneumoniae PMK1
KEGG pathway kpx01100
